267212.13 (emmamglass/ProbioticsAndWomensHealth): Vitamin B6 metabolism
Organism: Neisseria bacilliformis
9 reactions and 8 genes.
The model file names no subsystems; reactions are grouped by the subsystem or pathway that their identifiers have in BiGG, VMH, KEGG or MetaCyc, so a group may be only a fragment of its pathway.
Identifiers like nek:CGZ77_04910 are KEGG genes, often of other species, which seem to stand in for this genome's matching genes.

1. 1.4.3.5 (Plastidal)
   Pyridoxamine phosphate + H2O + O2 -> NH3 + Pyridoxal phosphate + H2O2  (cytosol)
   Genes: nek:CGZ77_04910 or mpli:E1742_13285

2. Pyridoxine:oxygen oxidoreductase (deaminating), EC 1.1.3.12, 1.4.3.5
   Pyridoxol + O2 -> Pyridoxal + H2O2  (cytosol)
   Genes: nek:CGZ77_04910 or mpli:E1742_13285

3. Pyridoxamine:oxygen oxidoreductase (deaminating), EC 1.4.3.5
   PM + H2O + O2 -> NH3 + H2O2 + Pyridoxal  (cytosol)
   Genes: nek:CGZ77_04910 or mpli:E1742_13285

4. O-Phospho-4-hydroxy-L-threonine:2-oxoglutarate aminotransferase, EC 2.6.1.52
   4-(Phosphonooxy)-threonine + 2-Oxoglutarate <-> 2-Oxo-3-hydroxy-4-phosphobutanoate + L-Glutamate  (cytosol)
   Genes: nel:NELON_02710

5. NAD-dependent threonine 4-phosphate dehydrogenase, EC 1.1.1.262
   NAD + 4-(Phosphonooxy)-threonine <-> 2-Amino-3-oxo-4-phosphonooxybutyrate + NADH + H+  (cytosol)
   Genes: nek:CGZ77_05470 or rhj:HZY79_12550

6. rxn05116
   H+ + 2-Amino-3-oxo-4-phosphonooxybutyrate -> 3-Amino-2-oxopropyl phosphate + CO2  (cytosol)
   Genes: nek:CGZ77_05470 or rhj:HZY79_12550

7. pyridoxine 5'-phosphate synthase, EC 2.6.99.2
   3-Amino-2-oxopropyl phosphate + 1-deoxy-D-xylulose5-phosphate -> 2 H2O + Phosphate + H+ + Pyridoxine phosphate  (cytosol)
   Genes: nek:CGZ77_04865 or ctt:CtCNB1_0984

8. 1.4.3.5 (Plastidal)
   Pyridoxine phosphate + O2 -> Pyridoxal phosphate + H2O2  (cytosol)
   Genes: nek:CGZ77_04910 or mpli:E1742_13285

9. O-Phospho-4-hydroxy-L-threonine phospho-lyase (adding water), EC 4.2.3.1
   H2O + 4-(Phosphonooxy)-threonine -> 4-Hydroxy-L-threonine + Phosphate  (cytosol)
   Genes: nel:NELON_08190